A KEGG organism pathway
Organism: Mycoplasmoides genitalium M6320 (Prokaryotes > Bacteria > Mycoplasmatota > Mycoplasmoides)
The steps and any description are KEGG's general ones. This genome's genes are matched to them by orthology.

[Reactions]
* Glycine <=> L-Serine. 5,10-Methylenetetrahydrofolate + Glycine + H2O <=> Tetrahydrofolate + L-Serine (R00945, EC 2.1.2.1). Catalysed by glycine hydroxymethyltransferase: glyA (CM1_02395).
* 2-Phospho-D-glycerate <=> 3-Phospho-D-glycerate (R01518, EC 5.4.2.12). Catalysed by 2,3-bisphosphoglycerate-independent phosphoglycerate mutase: CM1_02580.

The pathway described above: Glycine, serine and threonine metabolism - Mycoplasmoides genitalium M6320
KEGG pathway mgx00260
Class: Metabolism > Amino acid metabolism
